Purine and Pyrimidine Biosynthesis in Escherichia coli O157:H7 str. EDL933 (genome 155864.8)
Subsystem of BiGGr 155864_8, a genome-scale metabolic model of Escherichia coli O157:H7 str. EDL933 (genome 155864.8). It holds 26 reactions and 21 genes.
The model file names no subsystems; reactions are grouped by the subsystem or pathway that their identifiers have in BiGG, VMH, KEGG or MetaCyc, so a group may be only a fragment of its pathway.

1. dihydroorotase, EC 3.5.2.3
   (S)-dihydroorotate + H2O ⇌ N-carbamoyl-L-aspartate(2-) + hydron  (cytosol)
   Genes: LIHHHGLC_01518

2. orotidine-5'-phosphate decarboxylase, EC 4.1.1.23
   hydron + orotidine 5'-phosphate(3-) → CO2 + uridine 5'-monophosphate(2-)  (cytosol)
   Genes: LIHHHGLC_02267

3. GMP reductase, EC 1.7.1.7
   guanosine 5'-monophosphate(2-) + 2 hydron + NADPH(4-) → IMP(2-) + NADP(3-) + ammonium  (cytosol)
   Genes: LIHHHGLC_00103

4. IMP cyclohydrolase, EC 2.1.2.3, 3.5.4.10
   H2O + IMP(2-) ⇌ 5-formamido-1-(5-phospho-D-ribosyl)imidazole-4-carboxamide(2-)  (cytosol)
   Genes: LIHHHGLC_05064

5. phosphoribosylaminoimidazolecarboxamide formyltransferase, EC 2.1.2.3
   (6R)-10-formyltetrahydrofolate(2-) + 5-amino-1-(5-phospho-D-ribosyl)imidazole-4-carboxamide(2-) ⇌ 5-formamido-1-(5-phospho-D-ribosyl)imidazole-4-carboxamide(2-) + (6S)-5,6,7,8-tetrahydrofolate(2-)  (cytosol)
   Genes: LIHHHGLC_05064

6. phosphoribosylglycinamide formyltransferase, EC 2.1.2.2
   (6R)-10-formyltetrahydrofolate(2-) + N(1)-(5-phospho-beta-D-ribosyl)glycinamide(1-) ⇌ N(2)-formyl-N(1)-(5-phospho-beta-D-ribosyl)glycinamide(2-) + hydron + (6S)-5,6,7,8-tetrahydrofolate(2-)  (cytosol)
   Genes: LIHHHGLC_03445

7. phosphoribosylformylglycinamidine synthase, EC 6.3.5.3
   ATP(4-) + N(2)-formyl-N(1)-(5-phospho-beta-D-ribosyl)glycinamide(2-) + L-glutamine + H2O → ADP(3-) + 2-formamido-N(1)-(5-O-phosphonato-beta-D-ribosyl)acetamidine + L-glutamate(1-) + hydron + phosphate  (cytosol)
   Genes: LIHHHGLC_03508

8. phosphoribosylglycinamide synthase, EC 6.3.4.13
   ATP(4-) + glycine + 5-phospho-beta-D-ribosylaminium(1-) ⇌ ADP(3-) + N(1)-(5-phospho-beta-D-ribosyl)glycinamide(1-) + hydron + phosphate  (cytosol)
   Genes: LIHHHGLC_05063

9. GAR transformylase-T, EC 2.1.2, 2.1.2.-
   ATP(4-) + formate + N(1)-(5-phospho-beta-D-ribosyl)glycinamide(1-) → ADP(3-) + N(2)-formyl-N(1)-(5-phospho-beta-D-ribosyl)glycinamide(2-) + hydron + phosphate  (cytosol)
   Genes: LIHHHGLC_02645

10. IMP dehydrogenase, EC 1.1.1.205
   H2O + IMP(2-) + NAD(1-) → hydron + NADH(2-) + 5'-xanthylate(2-)  (cytosol)
   Genes: LIHHHGLC_03454

11. GMP synthase, EC 6.3.5.2
   ATP(4-) + L-glutamine + H2O + 5'-xanthylate(2-) → adenosine 5'-monophosphate(2-) + L-glutamate(1-) + guanosine 5'-monophosphate(2-) + 2 hydron + diphosphate(3-)  (cytosol)
   Genes: LIHHHGLC_03453

12. adenylsuccinate lyase, EC 4.3.2.2
   N(6)-(1,2-dicarboxylatoethyl)-AMP(4-) ⇌ adenosine 5'-monophosphate(2-) + fumarate(2-)  (cytosol)
   Genes: LIHHHGLC_01673

13. adenylosuccinate lyase, EC 4.3.2.2
   SAICAR(4-) ⇌ 5-amino-1-(5-phospho-D-ribosyl)imidazole-4-carboxamide(2-) + fumarate(2-)  (cytosol)
   Genes: LIHHHGLC_01673

14. Fumarate dependent DHORD, EC 1.3.98.1
   (S)-dihydroorotate + fumarate(2-) → orotate + succinate(2-)  (cytosol)

15. orotate phosphoribosyltransferase, EC 2.4.2.10
   orotidine 5'-phosphate(3-) + diphosphate(3-) ⇌ orotate + 5-O-phosphonato-alpha-D-ribofuranosyl diphosphate(5-)  (cytosol)
   Genes: LIHHHGLC_04628

16. glutamine phosphoribosyldiphosphate amidotransferase, EC 2.4.2.14
   L-glutamine + H2O + 5-O-phosphonato-alpha-D-ribofuranosyl diphosphate(5-) → L-glutamate(1-) + diphosphate(3-) + 5-phospho-beta-D-ribosylaminium(1-)  (cytosol)
   Genes: LIHHHGLC_03270

17. GMP synthase, EC 6.3.5.2
   ATP(4-) + ammonium + 5'-xanthylate(2-) → adenosine 5'-monophosphate(2-) + guanosine 5'-monophosphate(2-) + 2 hydron + diphosphate(3-)  (cytosol)
   Genes: LIHHHGLC_03453

18. adenylosuccinate synthase, EC 6.3.4.4
   L-aspartate(1-) + GTP(4-) + IMP(2-) → N(6)-(1,2-dicarboxylatoethyl)-AMP(4-) + GDP(3-) + 2 hydron + phosphate  (cytosol)
   Genes: LIHHHGLC_05245

19. dihydroorotic acid (menaquinone-8)
   (S)-dihydroorotate + menaquinone-8 → menaquinol-8 + orotate  (cytosol)
   Genes: LIHHHGLC_01131

20. phosphoribosylaminoimidazole carboxylase (mutase rxn), EC 5.4.99.18
   5-amino-1-(5-phosphonato-D-ribosyl)imidazole-4-carboxylate ⇌ 5-carboxylatoamino-1-(5-O-phosphonato-D-ribosyl)imidazole(3-)  (cytosol)
   Genes: LIHHHGLC_00574

21. dihydoorotic acid dehydrogenase (quinone8)
   (S)-dihydroorotate + ubiquinone-8 → orotate + ubiquinol-8  (cytosol)
   Genes: LIHHHGLC_01131

22. CTP synthase (glutamine), EC 6.3.4.2
   ATP(4-) + L-glutamine + H2O + UTP(4-) → ADP(3-) + CTP(4-) + L-glutamate(1-) + 2 hydron + phosphate  (cytosol)
   Genes: LIHHHGLC_03731

23. phosphoribosylaminoimidazolesuccinocarboxamide synthase, EC 6.3.2.6
   5-amino-1-(5-phosphonato-D-ribosyl)imidazole-4-carboxylate + L-aspartate(1-) + ATP(4-) → SAICAR(4-) + ADP(3-) + hydron + phosphate  (cytosol)
   Genes: LIHHHGLC_03420

24. yUMP synthetase
   D-ribofuranose 5-phosphate(2-) + uracil ⇌ H2O + pseudouridine 5'-phosphate(2-)  (cytosol)
   Genes: LIHHHGLC_03129

25. pseudouridine kinase
   ATP(4-) + pseudouridine → ADP(3-) + hydron + pseudouridine 5'-phosphate(2-)  (cytosol)
   Genes: LIHHHGLC_03130

26. Purine Nucleoside Phorphoramidase
   N(epsilon)-(5'-guanylyl)-N(alpha)-acetyl-L-lysine methyl ester(1-) + H2O → guanosine 5'-monophosphate(2-) + N(alpha)-acetyl-L-lysine methyl ester(1+)  (cytosol)
   Genes: LIHHHGLC_01558

Genes: LIHHHGLC_01518, LIHHHGLC_02267, LIHHHGLC_01131, LIHHHGLC_04628, LIHHHGLC_05064, LIHHHGLC_03454, LIHHHGLC_00574, LIHHHGLC_01673, LIHHHGLC_03731, LIHHHGLC_05245, LIHHHGLC_03453, LIHHHGLC_02645, LIHHHGLC_03270, LIHHHGLC_00103, LIHHHGLC_03445, LIHHHGLC_05063, LIHHHGLC_03508, LIHHHGLC_03420, LIHHHGLC_03129, LIHHHGLC_03130, LIHHHGLC_01558